# Microbial metabolism in diverse environments - Bacillus thuringiensis HD1011 (part 1 of 2)
KEGG pathway btw01120
Organism: Bacillus thuringiensis HD1011 (Prokaryotes > Bacteria > Bacilli > Bacillus)
Projected from a reference pathway through KEGG orthologs, so not all of it need apply to this organism.
Class: Pathway map

Pentose phosphate pathway (Pentose phosphate cycle) (module M00004, complete in this genome)
Step 1: beta-D-Glucose 6-phosphate <=> D-Glucono-1,5-lactone 6-phosphate. beta-D-Glucose 6-phosphate + NADP+ <=> D-Glucono-1,5-lactone 6-phosphate + NADPH + H+ (R02736, EC 1.1.1.363, 1.1.1.49). Catalysed by glucose-6-phosphate 1-dehydrogenase: zwf (BF38_4546). Alternatively: beta-D-Glucose 6-phosphate + NAD+ <=> D-Glucono-1,5-lactone 6-phosphate + NADH + H+ (R10907, EC 1.1.1.363). Catalysed by glucose-6-phosphate 1-dehydrogenase: zwf.
Step 2: D-Glucono-1,5-lactone 6-phosphate <=> 6-Phospho-D-gluconate. D-Glucono-1,5-lactone 6-phosphate + H2O <=> 6-Phospho-D-gluconate (R02035, EC 3.1.1.31). Catalysed by 6-phosphogluconolactonase: BF38_4540.
Step 3: 6-Phospho-D-gluconate <=> D-Ribulose 5-phosphate. 6-Phospho-D-gluconate + NADP+ <=> D-Ribulose 5-phosphate + CO2 + NADPH + H+ (R01528, EC 1.1.1.44). Catalysed by 6-phosphogluconate dehydrogenase: gnd (BF38_1413), gnd (BF38_4544). Alternatively: 6-Phospho-D-gluconate + NAD+ <=> D-Ribulose 5-phosphate + CO2 + NADH + H+ (R10221, EC 1.1.1.343). Catalysed by 6-phosphogluconate dehydrogenase: gnd.
Step 4: D-Ribulose 5-phosphate <=> D-Xylulose 5-phosphate (R01529, EC 5.1.3.1). Catalysed by ribulose-phosphate 3-epimerase: rpe (BF38_5029).
Step 5: From the product of step 3: D-Ribulose 5-phosphate <=> D-Ribose 5-phosphate. D-Ribose 5-phosphate <=> D-Ribulose 5-phosphate (R01056, EC 5.3.1.6). Catalysed by ribose 5-phosphate isomerase A: rpiA (BF38_3962); ribose 5-phosphate isomerase B: rpiB (BF38_1045).
Step 6: D-Ribose 5-phosphate + D-Xylulose 5-phosphate <=> Sedoheptulose 7-phosphate + D-Glyceraldehyde 3-phosphate. Sedoheptulose 7-phosphate + D-Glyceraldehyde 3-phosphate <=> D-Ribose 5-phosphate + D-Xylulose 5-phosphate (R01641, EC 2.2.1.1). Catalysed by transketolase: tkt (BF38_4545), tkt (BF38_4857).
Step 7: Sedoheptulose 7-phosphate + D-Glyceraldehyde 3-phosphate <=> D-Erythrose 4-phosphate + D-Fructose 6-phosphate (R08575, EC 2.2.1.2). Catalysed by transaldolase: fsa (BF38_1917), fsa (BF38_4543).
Step 8: D-Erythrose 4-phosphate + D-Xylulose 5-phosphate <=> D-Fructose 6-phosphate + D-Glyceraldehyde 3-phosphate. D-Fructose 6-phosphate + D-Glyceraldehyde 3-phosphate <=> D-Erythrose 4-phosphate + D-Xylulose 5-phosphate (R01067, EC 2.2.1.1). Catalysed by transketolase: tkt.
Step 9: D-Fructose 6-phosphate <=> alpha-D-Glucose 6-phosphate. alpha-D-Glucose 6-phosphate <=> D-Fructose 6-phosphate (R13199, EC 5.3.1.9). Catalysed by glucose-6-phosphate isomerase: pgi (BF38_657).
Step 10: alpha-D-Glucose 6-phosphate <=> beta-D-Glucose 6-phosphate (R02739, EC 5.3.1.9). Catalysed by glucose-6-phosphate isomerase: pgi.

Methylcitrate cycle (module M00982, complete in this genome)
Step 1: Oxaloacetate + Propanoyl-CoA <=> 2-Methylcitrate. 2-Methylcitrate + CoA <=> Propanoyl-CoA + Oxaloacetate + H2O (R00931, EC 2.3.3.5). Catalysed by 2-methylcitrate synthase: citZ (BF38_350).
Step 2: 2-Methylcitrate <=> 2-Methyl-trans-aconitate. Reaction R11263. No gene is listed for this step.
Step 3: 2-Methyl-trans-aconitate <=> (Z)-But-2-ene-1,2,3-tricarboxylate. Reaction R11264. No gene is listed for this step.
- Alternative to steps 2-3: 2-Methylcitrate <=> (Z)-But-2-ene-1,2,3-tricarboxylate. 2-Methylcitrate <=> (Z)-But-2-ene-1,2,3-tricarboxylate + H2O (R04424, EC 4.2.1.79). Catalysed by 2-methylcitrate dehydratase: prpD (BF38_3539).
Step 4: (Z)-But-2-ene-1,2,3-tricarboxylate <=> (2S,3R)-3-Hydroxybutane-1,2,3-tricarboxylate. (2S,3R)-3-Hydroxybutane-1,2,3-tricarboxylate <=> (Z)-But-2-ene-1,2,3-tricarboxylate + H2O (R04425, EC 4.2.1.99). Catalysed by aconitate hydratase A / 2-methylisocitrate dehydratase: acnA (BF38_4792).
Step 5: (2S,3R)-3-Hydroxybutane-1,2,3-tricarboxylate <=> Succinate. (2S,3R)-3-Hydroxybutane-1,2,3-tricarboxylate <=> Pyruvate + Succinate (R00409, EC 4.1.3.30). Catalysed by isocitrate/methylisocitrate lyase: aceA (BF38_2361); methylisocitrate lyase: prpB (BF38_3540).
Step 6: Succinate <=> Fumarate. Quinone + Succinate <=> Hydroquinone + Fumarate (R02164, EC 1.3.5.1). Catalysed by succinate dehydrogenase flavoprotein subunit: sdhA (BF38_270); succinate dehydrogenase iron-sulfur subunit: BF38_269; succinate dehydrogenase cytochrome b subunit: sdhC (BF38_271).
Step 7: Fumarate <=> (S)-Malate. (S)-Malate <=> Fumarate + H2O (R01082, EC 4.2.1.2). Catalysed by fumarate hydratase, class I: BF38_1719; fumarate hydratase, class II: fumC (BF38_2939).
Step 8: (S)-Malate <=> Oxaloacetate. (S)-Malate + NAD+ <=> Oxaloacetate + NADH + H+ (R00342, EC 1.1.1.37). Catalysed by malate dehydrogenase: mdh (BF38_348). Alternatively: (S)-Malate + Quinone <=> Oxaloacetate + Hydroquinone (R00361, EC 1.1.5.4). Catalysed by malate dehydrogenase (quinone): mqo (BF38_4127).

Phosphate acetyltransferase-acetate kinase pathway, acetyl-CoA => acetate (module M00579, complete in this genome)
Step 1: Acetyl-CoA <=> Acetyl phosphate. Acetyl-CoA + Orthophosphate <=> CoA + Acetyl phosphate (R00230, EC 2.3.1.8). Catalysed by phosphate acetyltransferase: pta (BF38_1110).
Step 2: Acetyl phosphate <=> Acetate. ATP + Acetate <=> ADP + Acetyl phosphate (R00315, EC 2.7.2.1). Catalysed by acetate kinase: ackA (BF38_399).

Reductive pentose phosphate cycle (Calvin cycle) (module M00165, partly present)
Step 1: CO2 + D-Ribulose 1,5-bisphosphate <=> 3-Phospho-D-glycerate. Reaction R00024. No gene is listed for this step.
Step 2: 3-Phospho-D-glycerate <=> 3-Phospho-D-glyceroyl phosphate. ATP + 3-Phospho-D-glycerate <=> ADP + 3-Phospho-D-glyceroyl phosphate (R01512, EC 2.7.2.3). Catalysed by phosphoglycerate kinase: pgk (BF38_866).
Step 3: 3-Phospho-D-glyceroyl phosphate <=> D-Glyceraldehyde 3-phosphate. D-Glyceraldehyde 3-phosphate + Orthophosphate + NAD+ <=> 3-Phospho-D-glyceroyl phosphate + NADH + H+ (R01061, EC 1.2.1.12, 1.2.1.59). Catalysed by glyceraldehyde 3-phosphate dehydrogenase (phosphorylating): gap (BF38_867); glyceraldehyde-3-phosphate dehydrogenase (NAD(P)+) (phosphorylating): gap (BF38_338). Alternatively: D-Glyceraldehyde 3-phosphate + Orthophosphate + NADP+ <=> 3-Phospho-D-glyceroyl phosphate + NADPH + H+ (R01063, EC 1.2.1.59). Catalysed by glyceraldehyde-3-phosphate dehydrogenase (NAD(P)+) (phosphorylating): gap.
Step 4: D-Glyceraldehyde 3-phosphate <=> Glycerone phosphate (R01015, EC 5.3.1.1). Catalysed by triosephosphate isomerase (TIM): tpiA (BF38_865).
Step 5: D-Glyceraldehyde 3-phosphate + Glycerone phosphate <=> D-Fructose 1,6-bisphosphate. D-Fructose 1,6-bisphosphate <=> Glycerone phosphate + D-Glyceraldehyde 3-phosphate (R01068, EC 4.1.2.13). Catalysed by fructose-bisphosphate aldolase, class II: fba (BF38_1062), BF38_3702.
Step 6: D-Fructose 1,6-bisphosphate <=> D-Fructose 6-phosphate. D-Fructose 1,6-bisphosphate + H2O <=> D-Fructose 6-phosphate + Orthophosphate (R00762, EC 3.1.3.11). Catalysed by fructose-1,6-bisphosphatase II: glpX (BF38_1060), glpX (BF38_717).
Step 7: D-Fructose 6-phosphate + D-Glyceraldehyde 3-phosphate <=> D-Erythrose 4-phosphate + D-Xylulose 5-phosphate. Reaction R01067 (tkt), as in step 8 of module M00004.
Step 8: D-Erythrose 4-phosphate + Glycerone phosphate <=> Sedoheptulose 1,7-bisphosphate. Sedoheptulose 1,7-bisphosphate <=> Glycerone phosphate + D-Erythrose 4-phosphate (R01829, EC 4.1.2.13). Catalysed by fructose-bisphosphate aldolase, class II: fba, BF38_3702.
Step 9: From the product of step 7: D-Erythrose 4-phosphate + D-Fructose 6-phosphate <=> Sedoheptulose 7-phosphate + D-Glyceraldehyde 3-phosphate. Reaction R08575 (fsa), as in step 7 of module M00004.
Step 10: From the product of step 8: Sedoheptulose 1,7-bisphosphate <=> Sedoheptulose 7-phosphate. Reaction R01845. No gene is listed for this step.
Step 11: Sedoheptulose 7-phosphate + D-Glyceraldehyde 3-phosphate <=> D-Ribose 5-phosphate + D-Xylulose 5-phosphate. Reaction R01641 (tkt), as in step 6 of module M00004.
Step 12: D-Ribose 5-phosphate <=> D-Ribulose 5-phosphate. Reaction R01056 (rpiA, rpiB), as in step 5 of module M00004.
Step 13: From the product of step 11: D-Xylulose 5-phosphate <=> D-Ribulose 5-phosphate. Reaction R01529 (rpe), as in step 4 of module M00004.
Step 14: D-Ribulose 5-phosphate <=> D-Ribulose 1,5-bisphosphate. Reaction R01523. No gene is listed for this step.

Reductive citrate cycle (Arnon-Buchanan cycle) (module M00173, partly present)
Step 1: Acetyl-CoA <=> Pyruvate. 2 Reduced ferredoxin + Acetyl-CoA + CO2 + 2 H+ <=> 2 Oxidized ferredoxin + Pyruvate + CoA (R01196, EC 1.2.7.11). Catalysed by 2-oxoglutarate/2-oxoacid ferredoxin oxidoreductase subunit alpha: BF38_4944; 2-oxoglutarate/2-oxoacid ferredoxin oxidoreductase subunit beta: BF38_4943.
Step 2: Pyruvate <=> Phosphoenolpyruvate. Reaction R00199 or R00206. No gene is listed for this step.
Step 3: Phosphoenolpyruvate <=> Oxaloacetate. Reaction R00345. No gene is listed for this step.
- Alternative to steps 2-3: Pyruvate <=> Oxaloacetate. ATP + Pyruvate + HCO3- <=> ADP + Orthophosphate + Oxaloacetate (R00344, EC 6.4.1.1). Catalysed by pyruvate carboxylase: pyc (BF38_5117).
Step 4: Oxaloacetate <=> (S)-Malate. Reaction R00342 (mdh), as in step 8 of module M00982.
Step 5: (S)-Malate <=> Fumarate. Reaction R01082 (BF38_1719, fumC), as in step 7 of module M00982.
Step 6: Fumarate <=> Succinate. Reaction R02164 (sdhA, BF38_269, sdhC), as in step 6 of module M00982.
Step 7: Succinate <=> Succinyl-CoA. ATP + Succinate + CoA <=> ADP + Orthophosphate + Succinyl-CoA (R00405, EC 6.2.1.5). Catalysed by succinyl-CoA synthetase alpha subunit: sucD (BF38_5004); succinyl-CoA synthetase beta subunit: sucC (BF38_5005).
Step 8: Succinyl-CoA <=> 2-Oxoglutarate. 2 Reduced ferredoxin + Succinyl-CoA + CO2 + 2 H+ <=> 2 Oxidized ferredoxin + 2-Oxoglutarate + CoA (R01197, EC 1.2.7.11, 1.2.7.3). Catalysed by 2-oxoglutarate/2-oxoacid ferredoxin oxidoreductase subunit alpha: BF38_4944; 2-oxoglutarate/2-oxoacid ferredoxin oxidoreductase subunit beta: BF38_4943.
Step 9: 2-Oxoglutarate <=> Isocitrate. Isocitrate + NADP+ <=> 2-Oxoglutarate + CO2 + NADPH + H+ (R00267, EC 1.1.1.42). Catalysed by isocitrate dehydrogenase: icd (BF38_349).
Step 10: Isocitrate <=> cis-Aconitate. Isocitrate <=> cis-Aconitate + H2O (R01900, EC 4.2.1.3). Catalysed by aconitate hydratase: acnA.
Step 11: cis-Aconitate <=> Citrate. Citrate <=> cis-Aconitate + H2O (R01325, EC 4.2.1.3). Catalysed by aconitate hydratase: acnA.
Step 12: Citrate <=> (3S)-Citryl-CoA. Reaction R01322. No gene is listed for this step.
Step 13: (3S)-Citryl-CoA <=> Oxaloacetate + Acetyl-CoA. Reaction R00354. No gene is listed for this step.

Assimilatory sulfate reduction, sulfate => H2S (module M00176, partly present)
Step 1: Sulfate <=> Adenylyl sulfate. ATP + Sulfate <=> Diphosphate + Adenylyl sulfate (R00529, EC 2.7.7.4). Catalysed by sulfate adenylyltransferase: sat (BF38_2642).
Step 2: Adenylyl sulfate <=> 3'-Phosphoadenylyl sulfate. ATP + Adenylyl sulfate <=> ADP + 3'-Phosphoadenylyl sulfate (R00509, EC 2.7.1.25). Catalysed by adenylylsulfate kinase: cysC (BF38_2643).
Step 3: 3'-Phosphoadenylyl sulfate <=> Sulfite. Thioredoxin + 3'-Phosphoadenylyl sulfate <=> Thioredoxin disulfide + Sulfite + Adenosine 3',5'-bisphosphate (R02021, EC 1.8.4.8). Catalysed by phosphoadenosine phosphosulfate reductase: BF38_2641.
Step 4: Sulfite <=> Hydrogen sulfide. Hydrogen sulfide + 3 NADP+ + 3 H2O <=> Sulfite + 3 NADPH + 3 H+ (R00858, EC 1.8.1.2). Catalysed by sulfite reductase (NADPH) flavoprotein alpha-component: BF38_515.

Assimilatory nitrate reduction, nitrate => ammonia (module M00531, partly present)
Step 1: Nitrate <=> Nitrite. Nitrite + Acceptor + H2O <=> Nitrate + Reduced acceptor (R00798, EC 1.7.99.-). Catalysed by nitrate reductase / nitrite oxidoreductase, alpha subunit: BF38_3338; nitrate reductase / nitrite oxidoreductase, beta subunit: narH (BF38_3339); nitrate reductase gamma subunit: narI (BF38_3341).
Step 2: Nitrite <=> Ammonia. Ammonia + 2 H2O + 6 Oxidized ferredoxin <=> Nitrite + 6 Reduced ferredoxin + 6 H+ (R00790, EC 1.7.7.1). Catalysed by ferredoxin-nitrite reductase: BF38_2644. Alternatively: Ammonia + 3 NAD+ + 2 H2O <=> Nitrite + 3 NADH + 3 H+ (R00787, EC 1.7.1.4). Catalysed by nitrite reductase [NAD(P)H] small subunit: nirD (BF38_3362); nitrite reductase [NAD(P)H] large subunit: nirB (BF38_3363). Alternatively: Ammonia + 3 NADP+ + 2 H2O <=> Nitrite + 3 NADPH + 3 H+ (R00789, EC 1.7.1.4). Catalysed by nitrite reductase [NAD(P)H] small subunit: nirD; nitrite reductase [NAD(P)H] large subunit: nirB.

Ectoine biosynthesis, aspartate => ectoine (module M00033, partly present)
Step 1: L-Aspartate <=> 4-Phospho-L-aspartate. ATP + L-Aspartate <=> ADP + 4-Phospho-L-aspartate (R00480, EC 2.7.2.4). Catalysed by aspartate kinase: BF38_2977, BF38_4969.
Step 2: 4-Phospho-L-aspartate <=> L-Aspartate 4-semialdehyde. L-Aspartate 4-semialdehyde + Orthophosphate + NADP+ <=> 4-Phospho-L-aspartate + NADPH + H+ (R02291, EC 1.2.1.11). Catalysed by aspartate-semialdehyde dehydrogenase: asd (BF38_3613), asd (BF38_4970).
Step 3: L-Aspartate 4-semialdehyde <=> L-2,4-Diaminobutanoate. L-Glutamate + L-Aspartate 4-semialdehyde <=> 2-Oxoglutarate + L-2,4-Diaminobutanoate (R06977, EC 2.6.1.76). Catalysed by diaminobutyrate-2-oxoglutarate transaminase: ectB (BF38_4437), ectB (BF38_5613).
Step 4: L-2,4-Diaminobutanoate <=> N(gamma)-Acetyldiaminobutyrate. Reaction R06978. No gene is listed for this step.
Step 5: N(gamma)-Acetyldiaminobutyrate <=> Ectoine. Reaction R06979. No gene is listed for this step.

Further reactions
- Acetyl-CoA <=> Malonyl-CoA. ATP + Acetyl-CoA + HCO3- <=> ADP + Orthophosphate + Malonyl-CoA (R00742, EC 6.4.1.2). Catalysed by acetyl-CoA carboxylase, biotin carboxylase subunit: BF38_3730, accC (BF38_5352); acetyl-CoA carboxylase carboxyl transferase subunit alpha: accA (BF38_356); acetyl-CoA carboxylase carboxyl transferase subunit beta: accD (BF38_357); acetyl-CoA carboxylase biotin carboxyl carrier protein: yngHB (BF38_3731), accB (BF38_5353).
- (S)-Methylmalonyl-CoA <=> (R)-Methylmalonyl-CoA. (R)-Methylmalonyl-CoA <=> (S)-Methylmalonyl-CoA (R02765, EC 5.1.99.1). Catalysed by methylmalonyl-CoA/ethylmalonyl-CoA epimerase: BF38_3131.
- Crotonoyl-CoA <=> (S)-3-Hydroxybutanoyl-CoA. (S)-3-Hydroxybutanoyl-CoA <=> Crotonoyl-CoA + H2O (R03026, EC 4.2.1.17). Catalysed by enoyl-CoA hydratase: BF38_277.
- (S)-3-Hydroxybutanoyl-CoA <=> Acetoacetyl-CoA. (S)-3-Hydroxybutanoyl-CoA + NAD+ <=> Acetoacetyl-CoA + NADH + H+ (R01975, EC 1.1.1.35). Catalysed by 3-hydroxyacyl-CoA dehydrogenase: BF38_767.
- Acetoacetyl-CoA <=> Acetyl-CoA. 2 Acetyl-CoA <=> CoA + Acetoacetyl-CoA (R00238, EC 2.3.1.16, 2.3.1.9). Catalysed by acetyl-CoA C-acetyltransferase: BF38_1071, BF38_4803, thlA (BF38_5195); acetyl-CoA acyltransferase: BF38_766.
- Catechol <=> 2-Hydroxymuconate semialdehyde. Catechol + Oxygen <=> 2-Hydroxymuconate semialdehyde (R00816, EC 1.13.11.2). Catalysed by catechol 2,3-dioxygenase: BF38_114, catE (BF38_4686).
- 2-Hydroxymuconate <=> gamma-Oxalocrotonate (R03966, EC 5.3.2.6). Catalysed by 4-oxalocrotonate tautomerase: BF38_1100.
- Acetaldehyde <=> Acetyl-CoA. Acetaldehyde + CoA + NAD+ <=> Acetyl-CoA + NADH + H+ (R00228, EC 1.2.1.10). Catalysed by acetaldehyde dehydrogenase / alcohol dehydrogenase: BF38_125.
- 4-Methylcatechol <=> 2-Hydroxy-5-methyl-cis,cis-muconic semialdehyde. 4-Methylcatechol + Oxygen <=> 2-Hydroxy-5-methyl-cis,cis-muconic semialdehyde (R05295, EC 1.13.11.2). Catalysed by catechol 2,3-dioxygenase: BF38_114, catE.
- 2-Hydroxy-5-methyl-cis,cis-muconate <=> 2-Oxo-5-methyl-cis-muconate (R05389, EC 5.3.2.6). Catalysed by 4-oxalocrotonate tautomerase: BF38_1100.
- Acetoacetyl-CoA <=> (R)-3-Hydroxybutanoyl-CoA. (R)-3-Hydroxybutanoyl-CoA + NADP+ <=> Acetoacetyl-CoA + NADPH + H+ (R01977, EC 1.1.1.36). Catalysed by acetoacetyl-CoA reductase: phbB (BF38_2536).
- (R)-3-Hydroxybutanoyl-CoA <=> Crotonoyl-CoA. (R)-3-Hydroxybutanoyl-CoA <=> Crotonoyl-CoA + H2O (R03027, EC 4.2.1.55). Catalysed by 3-hydroxybutyryl-CoA dehydratase: BF38_2532, BF38_3148.
- (2S)-Ethylmalonyl-CoA <=> (2R)-Ethylmalonyl-CoA (R09979, EC 5.1.99.1). Catalysed by methylmalonyl-CoA/ethylmalonyl-CoA epimerase: BF38_3131.
- Oxaloacetate + Acetyl-CoA <=> Citrate. Citrate + CoA <=> Acetyl-CoA + H2O + Oxaloacetate (R00351, EC 2.3.3.1, 2.3.3.5). Catalysed by citrate synthase: citZ, mmgD (BF38_3538).
- Isocitrate <=> Oxalosuccinate. Isocitrate + NADP+ <=> Oxalosuccinate + NADPH + H+ (R01899, EC 1.1.1.42). Catalysed by isocitrate dehydrogenase: icd.
- Oxalosuccinate <=> 2-Oxoglutarate. Oxalosuccinate <=> 2-Oxoglutarate + CO2 (R00268, EC 1.1.1.42). Catalysed by isocitrate dehydrogenase: icd.
- 2-Oxoglutarate <=> L-Glutamate. L-Glutamate + NADP+ + H2O <=> 2-Oxoglutarate + Ammonia + NADPH + H+ (R00248, EC 1.4.1.13). Catalysed by glutamate synthase (NADPH) large chain: BF38_1759.
- 5-Aminopentanoate <=> 5-Oxopentanoate. 5-Aminopentanoate + 2-Oxoglutarate <=> 5-Oxopentanoate + L-Glutamate (R02274, EC 2.6.1.48). Catalysed by 4-aminobutyrate aminotransferase / (S)-3-amino-2-methylpropionate transaminase / 5-aminovalerate transaminase: gabT (BF38_1609).
- 5-Oxopentanoate <=> Glutarate. 5-Oxopentanoate + NAD+ + H2O <=> Glutarate + NADH + H+ (R02401, EC 1.2.1.20). Catalysed by succinate-semialdehyde dehydrogenase / glutarate-semialdehyde dehydrogenase: BF38_1611.
- L-Lysine <=> D-Lysine (R00460, EC 5.1.1.10). Catalysed by amino-acid racemase: BF38_3428, BF38_514.
- Glycine <=> L-Serine. 5,10-Methylenetetrahydrofolate + Glycine + H2O <=> Tetrahydrofolate + L-Serine (R00945, EC 2.1.2.1). Catalysed by glycine hydroxymethyltransferase: BF38_1043.
- Hydroxypyruvate <=> D-Glycerate. D-Glycerate + NAD+ <=> Hydroxypyruvate + NADH + H+ (R01388, EC 1.1.1.81). Catalysed by glyoxylate/hydroxypyruvate/2-ketogluconate reductase: BF38_662.
- D-Glycerate <=> 2-Phospho-D-glycerate. D-Glycerate + ATP <=> 2-Phospho-D-glycerate + ADP (R08572, EC 2.7.1.165). Catalysed by glycerate 2-kinase: BF38_1403, BF38_3415.
- 2-Phospho-D-glycerate <=> Phosphoenolpyruvate. 2-Phospho-D-glycerate <=> Phosphoenolpyruvate + H2O (R00658, EC 4.2.1.11). Catalysed by enolase 1/2/3: eno (BF38_863).
- trans-3-Hydroxycinnamate <=> trans-2,3-Dihydroxycinnamate. trans-3-Hydroxycinnamate + Oxygen + NADH + H+ <=> trans-2,3-Dihydroxycinnamate + H2O + NAD+ (R06787, EC 1.14.13.127). Catalysed by 3-(3-hydroxy-phenyl)propionate hydroxylase: BF38_4197.
- (3S)-3-Hydroxyadipyl-CoA <=> 3-Oxoadipyl-CoA. (3S)-3-Hydroxyadipyl-CoA + NAD+ <=> 3-Oxoadipyl-CoA + NADH + H+ (R06941, EC 1.1.1.157). Catalysed by 3-hydroxybutyryl-CoA dehydrogenase: BF38_1070, BF38_4202.
- 3-Oxoadipyl-CoA <=> Succinyl-CoA. Succinyl-CoA + Acetyl-CoA <=> CoA + 3-Oxoadipyl-CoA (R00829, EC 2.3.1.16). Catalysed by acetyl-CoA acyltransferase: BF38_766.
- Acetate <=> Acetyl-CoA. ATP + Acetate + CoA <=> AMP + Diphosphate + Acetyl-CoA (R00235, EC 6.2.1.1). Catalysed by acetyl-CoA synthetase: BF38_3735, BF38_407, BF38_424.
- Formate + Tetrahydrofolate <=> 10-Formyltetrahydrofolate. Tetrahydrofolate + Formate + ATP <=> ADP + Orthophosphate + 10-Formyltetrahydrofolate (R00943, EC 6.3.4.3). Catalysed by formate--tetrahydrofolate ligase: BF38_3321.
- 10-Formyltetrahydrofolate <=> 5,10-Methenyltetrahydrofolate. 5,10-Methenyltetrahydrofolate + H2O <=> 10-Formyltetrahydrofolate + H+ (R01655, EC 3.5.4.9). Catalysed by methylenetetrahydrofolate dehydrogenase (NADP+) / methenyltetrahydrofolate cyclohydrolase: BF38_5349.
- 5,10-Methenyltetrahydrofolate <=> 5,10-Methylenetetrahydrofolate. 5,10-Methylenetetrahydrofolate + NADP+ <=> 5,10-Methenyltetrahydrofolate + NADPH (R01220, EC 1.5.1.5). Catalysed by methylenetetrahydrofolate dehydrogenase (NADP+) / methenyltetrahydrofolate cyclohydrolase: BF38_5349.
- 5,10-Methylenetetrahydrofolate <=> 5-Methyltetrahydrofolate. 5-Methyltetrahydrofolate + NAD+ <=> 5,10-Methylenetetrahydrofolate + NADH + H+ (R07168, EC 1.5.1.54). Catalysed by methionine synthase / methylenetetrahydrofolate reductase (NADH): BF38_12.
- (2R)-3-Sulfolactate <=> 3-Sulfopyruvate. (2R)-3-Sulfolactate + NAD+ <=> 3-Sulfopyruvate + NADH + H+ (R07136, EC 1.1.1.37). Catalysed by malate dehydrogenase: mdh.
- 2-Dehydro-3-deoxy-D-gluconate <=> 2-Dehydro-3-deoxy-6-phospho-D-gluconate. ATP + 2-Dehydro-3-deoxy-D-gluconate <=> ADP + 2-Dehydro-3-deoxy-6-phospho-D-gluconate (R01541, EC 2.7.1.45). Catalysed by 2-dehydro-3-deoxygluconokinase: BF38_598.
- 3-Oxopropanoate <=> Acetyl-CoA. 3-Oxopropanoate + CoA + NAD+ <=> Acetyl-CoA + CO2 + NADH + H+ (R00705, EC 1.2.1.18, 1.2.1.27). Catalysed by malonate-semialdehyde dehydrogenase (acetylating) / methylmalonate-semialdehyde dehydrogenase: mmsA (BF38_3543), mmsA (BF38_3699).
- 3-Oxopropanoate <=> Acetyl-CoA. 3-Oxopropanoate + CoA + NADP+ <=> Acetyl-CoA + CO2 + NADPH + H+ (R00706, EC 1.2.1.18). Catalysed by malonate-semialdehyde dehydrogenase (acetylating) / methylmalonate-semialdehyde dehydrogenase: mmsA.
- D-Fructose 6-phosphate <=> D-Fructose 1,6-bisphosphate. ATP + D-Fructose 6-phosphate <=> ADP + D-Fructose 1,6-bisphosphate (R00756, EC 2.7.1.11). Catalysed by 6-phosphofructokinase 1: pfkA (BF38_355).
- Oxaloacetate <=> Phosphoenolpyruvate. ATP + Oxaloacetate <=> ADP + Phosphoenolpyruvate + CO2 (R00341, EC 4.1.1.49). Catalysed by phosphoenolpyruvate carboxykinase (ATP): pckA (BF38_527).
- Nitrate <=> Nitrite. Nitrate + Hydroquinone <=> Nitrite + Quinone + H2O (R09497, EC 1.7.5.1). Catalysed by nitrate reductase / nitrite oxidoreductase, alpha subunit: BF38_3338; nitrate reductase / nitrite oxidoreductase, beta subunit: narH; nitrate reductase gamma subunit: narI.
- Acetaldehyde <=> Acetate. Acetaldehyde + NAD+ + H2O <=> Acetate + NADH + H+ (R00710, EC 1.2.1.3). Catalysed by aldehyde dehydrogenase (NAD+): BF38_2505, BF38_3999, BF38_4728.
- Glycolate <=> Glyoxylate. Glycolate + NADP+ <=> Glyoxylate + NADPH + H+ (R00465, EC 1.1.1.79). Catalysed by glyoxylate/hydroxypyruvate/2-ketogluconate reductase: BF38_662.
- Glycolate <=> Glyoxylate. Glycolate + Oxygen <=> Glyoxylate + Hydrogen peroxide (R00475, EC 1.1.3.15). Catalysed by glycolate dehydrogenase FAD-linked subunit: glcD (BF38_2517); glycolate dehydrogenase iron-sulfur subunit: BF38_2516.
- Glycolate <=> Glyoxylate. Glycolate + Acceptor <=> Glyoxylate + Reduced acceptor (R00476, EC 1.1.99.14). Catalysed by glycolate dehydrogenase FAD-linked subunit: glcD; glycolate dehydrogenase iron-sulfur subunit: BF38_2516.
- Succinate <=> Succinyl-CoA. Succinyl-CoA + Acetate <=> Acetyl-CoA + Succinate (R10343, EC 2.8.3.18). Catalysed by succinyl-CoA:acetate CoA-transferase: BF38_3022.
- (S)-Malate <=> Glyoxylate. (S)-Malate + CoA <=> Acetyl-CoA + H2O + Glyoxylate (R00472, EC 2.3.3.9). Catalysed by malate synthase: aceB (BF38_2360).
- Pyruvate <=> Phosphoenolpyruvate. ATP + Pyruvate <=> ADP + Phosphoenolpyruvate (R00200, EC 2.7.1.40). Catalysed by pyruvate kinase: pyk (BF38_354), pyk (BF38_4498).
- Phosphonoacetaldehyde <=> Acetaldehyde. Phosphonoacetaldehyde + H2O <=> Acetaldehyde + Orthophosphate (R00747, EC 3.11.1.1). Catalysed by phosphonoacetaldehyde hydrolase: phnX (BF38_2545).
- Pyruvate <=> Acetyl-CoA. Pyruvate + CoA + NAD+ <=> Acetyl-CoA + CO2 + NADH + H+ (R00209, EC 1.2.1.104). Catalysed by pyruvate dehydrogenase E1 component subunit alpha: pdhA (BF38_5143); pyruvate dehydrogenase E1 component subunit beta: pdhB (BF38_5142); dihydrolipoyl dehydrogenase: lpdA (BF38_3943), lpdA (BF38_5140), lpdA (BF38_5331); pyruvate dehydrogenase E2 component (dihydrolipoyllysine-residue acetyltransferase): BF38_3944, pdhC (BF38_5141).
- Pyruvate <=> Acetyl-CoA. Acetyl-CoA + Formate <=> CoA + Pyruvate (R00212, EC 2.3.1.54). Catalysed by formate C-acetyltransferase: pflB (BF38_1739).
- Succinate semialdehyde <=> Succinate. Succinate semialdehyde + NAD+ + H2O <=> Succinate + NADH + H+ (R00713, EC 1.2.1.16). Catalysed by succinate-semialdehyde dehydrogenase / glutarate-semialdehyde dehydrogenase: BF38_1611.
- Succinate semialdehyde <=> Succinate. Succinate semialdehyde + NADP+ + H2O <=> Succinate + NADPH + H+ (R00714, EC 1.2.1.16, 1.2.1.79). Catalysed by succinate-semialdehyde dehydrogenase / glutarate-semialdehyde dehydrogenase: BF38_1611.
